Generated by homology with MetaCyc database (JunGeng/Microbiota-D3), a genome-scale metabolic model of Parabacteroides merdae ATCC 43184: subsystems with one or two reactions (part 3 of 5)

grixazone biosynthesis
- ATP + L-aspartate → ADP + L-aspartyl-4-phosphate in the system. aspartate kinase;aspartokinase (EC 2.7.2.4), encoded by thrA [WP_005640048.1] or DY317_RS14530 [WP_005640795.1] or DY317_RS01195 [WP_005641795.1].
- L-aspartate 4-semialdehyde + NADP+ + phosphate ⇌ L-aspartyl-4-phosphate + NADPH + H+ in the system. aspartate semialdehyde dehydrogenase;aspartate-beta-semialdehyde dehydrogenase;aspartate-semialdehyde dehydrogenase (EC 1.2.1.11), encoded by DY317_RS10925 [WP_005633219.1].

norspermidine biosynthesis
- ATP + L-aspartate → ADP + L-aspartyl-4-phosphate in the system. aspartate kinase;aspartokinase (EC 2.7.2.4), encoded by thrA [WP_005640048.1] or DY317_RS14530 [WP_005640795.1] or DY317_RS01195 [WP_005641795.1].
- L-aspartate 4-semialdehyde + NADP+ + phosphate ⇌ L-aspartyl-4-phosphate + NADPH + H+ in the system. aspartate semialdehyde dehydrogenase;aspartate-beta-semialdehyde dehydrogenase;aspartate-semialdehyde dehydrogenase (EC 1.2.1.11), encoded by DY317_RS10925 [WP_005633219.1].

L-asparagine degradation I
- L-asparagine + H2O → ammonium + L-aspartate in the system. L-asparaginase (EC 3.5.1.38, 3.5.1.1), encoded by DY317_RS02840 [WP_005638937.1] or DY317_RS02110 [WP_005639236.1].

L-asparagine degradation III (mammalian)
- L-asparagine + H2O → ammonium + L-aspartate in the system. L-asparaginase (EC 3.5.1.38, 3.5.1.1), encoded by DY317_RS02840 [WP_005638937.1] or DY317_RS02110 [WP_005639236.1].
- 2-oxoglutarate + L-aspartate ⇌ L-glutamate + oxaloacetate in the system. aspartate aminotransferase;aspartate transaminase (EC 2.6.1.1), encoded by DY317_RS07215 [WP_005650649.1].

superpathway of L-aspartate and L-asparagine biosynthesis
- L-asparagine + H2O → ammonium + L-aspartate in the system. L-asparaginase (EC 3.5.1.38, 3.5.1.1), encoded by DY317_RS02840 [WP_005638937.1] or DY317_RS02110 [WP_005639236.1].

L-asparagine biosynthesis II
- ammonium + ATP + L-aspartate → AMP + L-asparagine + diphosphate + H+ in the system. L-aspartate:ammonia ligase (AMP-forming);asparagine synthetase (EC 6.3.1.1), encoded by asnA [WP_005637304.1] or asnB [WP_005648812.1].

nitric oxide biosynthesis II (mammals)
- ATP + L-aspartate + L-citrulline → AMP + L-arginino-succinate + diphosphate + H+ in the system. arginosuccinate synthetase;argininosuccinate synthase (EC 6.3.4.5), encoded by DY317_RS05790 [WP_005637008.1].
- L-arginino-succinate ⇌ L-arginine + fumarate in the system. argininosuccinate lyase;argininosuccinase (EC 4.3.2.1), encoded by argH [WP_005637352.1].

L-arginine degradation VII (arginase 3 pathway)
- L-arginine + H2O ⇌ L-ornithine + urea in the system. arginase (EC 3.5.3.1), encoded by rocF [WP_005633117.1].

putrescine biosynthesis IV
- L-arginine + H2O ⇌ L-ornithine + urea in the system. arginase (EC 3.5.3.1), encoded by rocF [WP_005633117.1].
- L-arginine + H+ ⇌ agmatine + CO2 in the system. arginine decarboxylase;arginine decarboxylase, degradative;pyruvoyl-dependent arginine decarboxylase;arginine decarboxylase, biosynthetic (EC 4.1.1.19), encoded by speA [WP_005641518.1].

L-arginine degradation III (arginine decarboxylase/agmatinase pathway)
- L-arginine + H+ ⇌ agmatine + CO2 in the system. arginine decarboxylase;arginine decarboxylase, degradative;pyruvoyl-dependent arginine decarboxylase;arginine decarboxylase, biosynthetic (EC 4.1.1.19), encoded by speA [WP_005641518.1].

arginine dependent acid resistance
- L-arginine + H+ ⇌ agmatine + CO2 in the system. arginine decarboxylase;arginine decarboxylase, degradative;pyruvoyl-dependent arginine decarboxylase;arginine decarboxylase, biosynthetic (EC 4.1.1.19), encoded by speA [WP_005641518.1].

putrescine biosynthesis I
- L-arginine + H+ ⇌ agmatine + CO2 in the system. arginine decarboxylase;arginine decarboxylase, degradative;pyruvoyl-dependent arginine decarboxylase;arginine decarboxylase, biosynthetic (EC 4.1.1.19), encoded by speA [WP_005641518.1].

spermidine biosynthesis III
- L-arginine + H+ ⇌ agmatine + CO2 in the system. arginine decarboxylase;arginine decarboxylase, degradative;pyruvoyl-dependent arginine decarboxylase;arginine decarboxylase, biosynthetic (EC 4.1.1.19), encoded by speA [WP_005641518.1].

rutin degradation (plants)
- rutin + H2O → beta-L-rhamnopyranose + quercetin-3-glucoside + H+ in the system. rutin alpha-L-rhamnosidase (EC 3.2.1.40), encoded by DY317_RS04545 [WP_005641074.1] or WP_081446995.1.

4-hydroxy-2(1H)-quinolone biosynthesis
- chorismate + L-glutamine ⇌ anthranilate + L-glutamate + H+ + pyruvate in the system. anthranilate synthase (EC 4.1.3.27), encoded by DY317_RS16220 [WP_005635396.1] or DY317_RS16215 [WP_005635398.1] or trpD [WP_005635401.1].

acridone alkaloid biosynthesis
- chorismate + L-glutamine ⇌ anthranilate + L-glutamate + H+ + pyruvate in the system. anthranilate synthase (EC 4.1.3.27), encoded by DY317_RS16220 [WP_005635396.1] or DY317_RS16215 [WP_005635398.1] or trpD [WP_005635401.1].

superpathway of dTDP-glucose-derived O-antigen building blocks biosynthesis
- dTDP-4-dehydro-beta-L-rhamnose + NADH + H+ → dTDP-L-pneumose + NAD+ in the system. dTDP-6-deoxy-L-talose 4-dehydrogenase (EC 1.1.1.339), encoded by rfbD [WP_005634066.1].

adenosine nucleotides degradation III
- AMP + H2O → adenine + ribose-5-phosphate in the system. AMP nucleosidase (EC 3.2.2.4), encoded by DY317_RS00395 [WP_005637985.1].

melibiose degradation
- melibiose + H2O → Galactose + D-Glucose in the system. alpha-galactosidase;melibiose alpha-galactosidase (EC 3.2.1.22), encoded by DY317_RS00420 [WP_005637973.1]. PMID 5418105, 976079.

allantoin degradation to ureidoglycolate I (urea producing)
- (S)-(+)-allantoin + H2O → allantoate + H+ in the system. allantoinase (EC 3.5.2.5), encoded by DY317_RS16840 [WP_005635110.1].

allantoin degradation to ureidoglycolate II (ammonia producing)
- (S)-(+)-allantoin + H2O → allantoate + H+ in the system. allantoinase (EC 3.5.2.5), encoded by DY317_RS16840 [WP_005635110.1].

trehalose degradation VI (periplasmic)
- alpha-D-glucopyranose ⇌ beta-D-glucopyranose in the system. aldose 1-epimerase (EC 5.1.3.3), encoded by WP_005637242.1.

L-alanine biosynthesis I
- L-alanine ⇌ D-alanine in the system. alanine racemase (EC 5.1.1.1), encoded by DY317_RS11010 [WP_005633184.1].

L-alanine degradation I
- L-alanine ⇌ D-alanine in the system. alanine racemase (EC 5.1.1.1), encoded by DY317_RS11010 [WP_005633184.1].

L-alanine degradation IV
- L-alanine + NAD+ + H2O → ammonium + NADH + H+ + pyruvate in the system. alanine dehydrogenase;L-alanine dehydrogenase (EC 1.4.1.1), encoded by DY317_RS08890 [WP_005639933.1].

L-alanine biosynthesis II
- 2-oxoglutarate + L-alanine ⇌ L-glutamate + pyruvate in the system. alanine aminotransferase;alanine:2-oxoglutarate aminotransferase;alanine transaminase;glutamatemdashpyruvate aminotransferase;L-alanine:2-oxoglutarate aminotransferase (EC 2.6.1.2), encoded by DY317_RS14510 [WP_005640789.1].

L-alanine degradation III
- 2-oxoglutarate + L-alanine ⇌ L-glutamate + pyruvate in the system. alanine aminotransferase;alanine:2-oxoglutarate aminotransferase;alanine transaminase;glutamatemdashpyruvate aminotransferase;L-alanine:2-oxoglutarate aminotransferase (EC 2.6.1.2), encoded by DY317_RS14510 [WP_005640789.1].

L-threonine degradation II
- acetyl-CoA + glycine ⇌ L-2-amino-3-oxobutanoate + coenzyme A in the system. 2-amino-3-ketobutyrate CoA ligase;2-amino-3-ketobutyrate coenzyme A ligase (EC 2.3.1.29), encoded by kbl [WP_005638878.1].

menaquinol-8 biosynthesis
- demethylmenaquinol-8 + S-Adenosyl-L-methionine → S-adenosyl-L-homocysteine + H+ + menaquinol-8 in the system. S-adenosylmethionine:2-demethylquinol-8 methyltransferase (EC 2.1.1.163), encoded by ubiE [WP_005636218.1].

sulfate activation for sulfonation
- ATP + H+ + sulfate ⇌ adenosine 5'-phosphosulfate + diphosphate in the system. sulfate adenylyltransferase;ATP sulfurylase (EC 2.7.7.4), encoded by tuf [WP_005637139.1] or cysN [WP_005638235.1] or cysD [WP_005638236.1].
- adenosine 5'-phosphosulfate + ATP ⇌ ADP + 3'-phosphoadenylyl-sulfate + H+ in the system. adenylylsulfate kinase;APS kinase;adenylyl-sulfate kinase (EC 2.7.1.25), encoded by cysC [WP_005638237.1].

L-methionine degradation I (to L-homocysteine)
- S-adenosyl-L-homocysteine + H2O → adenosine + L-homocysteine in the system. S-adenosylhomocysteine hydrolase;adenosylhomocysteinase (EC 3.3.1.1), encoded by ahcY [WP_005635546.1].
- ATP + L-methionine + H2O → diphosphate + phosphate + S-Adenosyl-L-methionine in the system. methionine adenosyltransferase;S-adenosylmethionine synthetase;S-adenosylmethionine synthase (EC 2.5.1.6), encoded by metK [WP_005634681.1].

S-adenosyl-L-methionine cycle II
- S-adenosyl-L-homocysteine + H2O → adenosine + L-homocysteine in the system. S-adenosylhomocysteine hydrolase;adenosylhomocysteinase (EC 3.3.1.1), encoded by ahcY [WP_005635546.1].
- ATP + L-methionine + H2O → diphosphate + phosphate + S-Adenosyl-L-methionine in the system. methionine adenosyltransferase;S-adenosylmethionine synthetase;S-adenosylmethionine synthase (EC 2.5.1.6), encoded by metK [WP_005634681.1].

fatty acid beta-oxidation (peroxisome, yeast)
- ATP + coenzyme A + CPD66-39 → AMP + diphosphate + Saturated-Fatty-Acyl-CoA in the system. fatty acid:CoA ligase (AMP-forming);Long-chain-fatty-acid--CoA ligase 5;fatty acid-CoA ligase;Long-chain-fatty-acid--CoA ligase ACSBG1;short chain acyl-CoA synthetase;Long-chain-fatty-acid--CoA ligase 6;fatty acyl-CoA synthetase;Long-chain-fatty-acid--CoA ligase 3;2,3,4-saturated fatty acyl-CoA ligase;long-chain acyl-CoA synthetase;Long-chain-fatty-acid--CoA ligase ACSBG2;Long-chain-fatty-acid--CoA ligase 4 (EC 6.2.1.3), encoded by DY317_RS05895 [WP_005637047.1] or DY317_RS01675 [WP_005639425.1].

fatty acid beta-oxidation I
- ATP + coenzyme A + CPD66-39 → AMP + diphosphate + Saturated-Fatty-Acyl-CoA in the system. fatty acid:CoA ligase (AMP-forming);Long-chain-fatty-acid--CoA ligase 5;fatty acid-CoA ligase;Long-chain-fatty-acid--CoA ligase ACSBG1;short chain acyl-CoA synthetase;Long-chain-fatty-acid--CoA ligase 6;fatty acyl-CoA synthetase;Long-chain-fatty-acid--CoA ligase 3;2,3,4-saturated fatty acyl-CoA ligase;long-chain acyl-CoA synthetase;Long-chain-fatty-acid--CoA ligase ACSBG2;Long-chain-fatty-acid--CoA ligase 4 (EC 6.2.1.3), encoded by DY317_RS05895 [WP_005637047.1] or DY317_RS01675 [WP_005639425.1].

fatty acid beta-oxidation II (peroxisome)
- ATP + coenzyme A + CPD66-39 → AMP + diphosphate + Saturated-Fatty-Acyl-CoA in the system. fatty acid:CoA ligase (AMP-forming);Long-chain-fatty-acid--CoA ligase 5;fatty acid-CoA ligase;Long-chain-fatty-acid--CoA ligase ACSBG1;short chain acyl-CoA synthetase;Long-chain-fatty-acid--CoA ligase 6;fatty acyl-CoA synthetase;Long-chain-fatty-acid--CoA ligase 3;2,3,4-saturated fatty acyl-CoA ligase;long-chain acyl-CoA synthetase;Long-chain-fatty-acid--CoA ligase ACSBG2;Long-chain-fatty-acid--CoA ligase 4 (EC 6.2.1.3), encoded by DY317_RS05895 [WP_005637047.1] or DY317_RS01675 [WP_005639425.1].

fatty acid beta-oxidation VI (peroxisome)
- ATP + coenzyme A + CPD66-39 → AMP + diphosphate + Saturated-Fatty-Acyl-CoA in the system. fatty acid:CoA ligase (AMP-forming);Long-chain-fatty-acid--CoA ligase 5;fatty acid-CoA ligase;Long-chain-fatty-acid--CoA ligase ACSBG1;short chain acyl-CoA synthetase;Long-chain-fatty-acid--CoA ligase 6;fatty acyl-CoA synthetase;Long-chain-fatty-acid--CoA ligase 3;2,3,4-saturated fatty acyl-CoA ligase;long-chain acyl-CoA synthetase;Long-chain-fatty-acid--CoA ligase ACSBG2;Long-chain-fatty-acid--CoA ligase 4 (EC 6.2.1.3), encoded by DY317_RS05895 [WP_005637047.1] or DY317_RS01675 [WP_005639425.1].

L-cysteine biosynthesis I
- acetyl-CoA + L-serine → O-acetyl-L-serine + coenzyme A in the system. serine acetyltransferase;serine O-acetyltransferase (EC 2.3.1.30), encoded by DY317_RS09320 [WP_005639732.1] or DY317_RS00930 [WP_005641925.1].
- O-acetyl-L-serine + hydrogen sulfide ⇌ acetate + L-cysteine + H+ in the system. cysteine synthase;L-cysteine synthase;O-acetylserine sulfhydrylase (EC 2.5.1.47), encoded by cysK [WP_005639132.1].

N-acetylneuraminate and N-acetylmannosamine degradation I
- Neu5Ac ⇌ N-Acetyl-D-mannosamine + pyruvate in the system. N-acetylneuraminate lyase (EC 4.1.3.3), encoded by DY317_RS09940 [WP_005633700.1] or DY317_RS07335 [WP_005637689.1].

N-acetylneuraminate and N-acetylmannosamine degradation II
- Neu5Ac ⇌ N-Acetyl-D-mannosamine + pyruvate in the system. N-acetylneuraminate lyase (EC 4.1.3.3), encoded by DY317_RS09940 [WP_005633700.1] or DY317_RS07335 [WP_005637689.1].

protein O-glycosylation (Neisseria)
- alpha-D-galactosyl-(1rarr3)-N,N'-diacetyl-alpha-D-bacillosaminyl-diphospho-di-trans,octa-cis-undecaprenol + UDP-alpha-D-galactose → beta-D-galactosyl-(1rarr4)-alpha-D-galactosyl-(1rarr3)-N,N'-diacetyl-alpha-D-bacillosaminyl-diphospho-di-trans,octa-cis-undecaprenol + H+ + UDP in the system. (galactosaminyl)2-N,N'-diacetylbacillosaminyl-alpha1-diphospho-di-trans,octa-cis-undecaprenol synthase, encoded by DY317_RS01530 [WP_005639501.1]. PMID 21542610.
- UDP-N,N'-diacetylbacillosamine + tri-trans,hepta-cis-undecaprenyl phosphate → N,N'-diacetyl-alpha-D-bacillosaminyl-diphospho-tri-trans,hepta-cis-undecaprenol + UMP in the system. N,N'-diacetylbacilliosaminyl-1-phosphate transferase (EC 2.7.8.36), encoded by DY317_RS18195 [WP_005638275.1]. PMID 16618123.

pyruvate fermentation to (R)-acetoin I
- H+ + 2 pyruvate → (S)-2-acetolactate + CO2 in the system. pyruvate:pyruvate acetaldehydetransferase (decarboxylating);alpha-acetolactate synthase;(S)-2-acetolactate synthase (EC 2.2.1.6), encoded by ilvB [WP_005634865.1].

pyruvate fermentation to (R)-acetoin II
- H+ + 2 pyruvate → (S)-2-acetolactate + CO2 in the system. pyruvate:pyruvate acetaldehydetransferase (decarboxylating);alpha-acetolactate synthase;(S)-2-acetolactate synthase (EC 2.2.1.6), encoded by ilvB [WP_005634865.1].

pyruvate fermentation to (S)-acetoin
- H+ + 2 pyruvate → (S)-2-acetolactate + CO2 in the system. pyruvate:pyruvate acetaldehydetransferase (decarboxylating);alpha-acetolactate synthase;(S)-2-acetolactate synthase (EC 2.2.1.6), encoded by ilvB [WP_005634865.1].

L-lysine fermentation to acetate and butanoate
- acetate + ATP ⇌ acetyl phosphate + ADP in the system. acetate kinase (EC 2.7.2.1), encoded by DY317_RS11370 [WP_005634493.1] or purT [WP_005650442.1].
- acetyl-CoA + phosphate ⇌ acetyl phosphate + coenzyme A in the system. phosphate acetyltransferase;phosphotransacetylase (EC 2.3.1.8), encoded by pta [WP_005634495.1].

acetate and ATP formation from acetyl-CoA I
- acetate + ATP ⇌ acetyl phosphate + ADP in the system. acetate kinase (EC 2.7.2.1), encoded by DY317_RS11370 [WP_005634493.1] or purT [WP_005650442.1].
- acetyl-CoA + phosphate ⇌ acetyl phosphate + coenzyme A in the system. phosphate acetyltransferase;phosphotransacetylase (EC 2.3.1.8), encoded by pta [WP_005634495.1].

acetylene degradation
- acetate + ATP ⇌ acetyl phosphate + ADP in the system. acetate kinase (EC 2.7.2.1), encoded by DY317_RS11370 [WP_005634493.1] or purT [WP_005650442.1].
- acetyl-CoA + phosphate ⇌ acetyl phosphate + coenzyme A in the system. phosphate acetyltransferase;phosphotransacetylase (EC 2.3.1.8), encoded by pta [WP_005634495.1].

ethanolamine utilization
- acetate + ATP ⇌ acetyl phosphate + ADP in the system. acetate kinase (EC 2.7.2.1), encoded by DY317_RS11370 [WP_005634493.1] or purT [WP_005650442.1].
- acetyl-CoA + phosphate ⇌ acetyl phosphate + coenzyme A in the system. phosphate acetyltransferase;phosphotransacetylase (EC 2.3.1.8), encoded by pta [WP_005634495.1].

gallate degradation III (anaerobic)
- acetate + ATP ⇌ acetyl phosphate + ADP in the system. acetate kinase (EC 2.7.2.1), encoded by DY317_RS11370 [WP_005634493.1] or purT [WP_005650442.1].
- acetyl-CoA + phosphate ⇌ acetyl phosphate + coenzyme A in the system. phosphate acetyltransferase;phosphotransacetylase (EC 2.3.1.8), encoded by pta [WP_005634495.1].

glycine degradation (Stickland reaction)
- acetate + ATP ⇌ acetyl phosphate + ADP in the system. acetate kinase (EC 2.7.2.1), encoded by DY317_RS11370 [WP_005634493.1] or purT [WP_005650442.1].

methanogenesis from acetate
- acetate + ATP ⇌ acetyl phosphate + ADP in the system. acetate kinase (EC 2.7.2.1), encoded by DY317_RS11370 [WP_005634493.1] or purT [WP_005650442.1].
- acetyl-CoA + phosphate ⇌ acetyl phosphate + coenzyme A in the system. phosphate acetyltransferase;phosphotransacetylase (EC 2.3.1.8), encoded by pta [WP_005634495.1].

pyruvate fermentation to acetate IV
- acetate + ATP ⇌ acetyl phosphate + ADP in the system. acetate kinase (EC 2.7.2.1), encoded by DY317_RS11370 [WP_005634493.1] or purT [WP_005650442.1].
- acetyl-CoA + phosphate ⇌ acetyl phosphate + coenzyme A in the system. phosphate acetyltransferase;phosphotransacetylase (EC 2.3.1.8), encoded by pta [WP_005634495.1].

alkane biosynthesis II
- ATP + coenzyme A + Long-Chain-Fatty-Acids → AMP + Long-Chain-Acyl-CoAs + diphosphate in the system. long-chain-fatty-acidmdashCoA ligase;long-chain-fatty-acid-CoA ligase;Very long-chain acyl-CoA synthetase (EC 6.2.1.3), encoded by DY317_RS08275 [WP_005635620.1] or DY317_RS05895 [WP_005637047.1].
- Long-Chain-Acyl-CoAs + NADH + H+ → coenzyme A + Long-Chain-Aldehydes + NAD+ in the system. acyl-CoA reductase (NADH), encoded by DY317_RS00150 [WP_005648944.1]. PMID 1898004.

wax esters biosynthesis II
- ATP + coenzyme A + Long-Chain-Fatty-Acids → AMP + Long-Chain-Acyl-CoAs + diphosphate in the system. long-chain-fatty-acidmdashCoA ligase;long-chain-fatty-acid-CoA ligase;Very long-chain acyl-CoA synthetase (EC 6.2.1.3), encoded by DY317_RS08275 [WP_005635620.1] or DY317_RS05895 [WP_005637047.1].
- Long-Chain-Acyl-CoAs + NADH + H+ → coenzyme A + Long-Chain-Aldehydes + NAD+ in the system. acyl-CoA reductase (NADH), encoded by DY317_RS00150 [WP_005648944.1]. PMID 1898004.

protein N-glycosylation (bacterial)
- UDP-N,N'-diacetylbacillosamine + tri-trans,hepta-cis-undecaprenyl phosphate → N,N'-diacetyl-alpha-D-bacillosaminyl-diphospho-tri-trans,hepta-cis-undecaprenol + UMP in the system. N,N'-diacetylbacilliosaminyl-1-phosphate transferase (EC 2.7.8.36), encoded by DY317_RS18195 [WP_005638275.1]. PMID 16618123.

2-acetamido-4-amino-2,4,6-trideoxy-alpha-D-galactosyl-diphospho-ditrans,octacis-undecaprenol biosynthesis
- UDP-N-acetyl-alpha-D-glucosamine → UDP-2-acetamido-2,6-dideoxy-alpha-D-xylo-hex-4-ulose + H2O in the system. UDP-N-acetylglucosamine 4,6-dehydratase (configuration-retaining);UDP-N-acetylglucosamine C-6 dehydratase (EC 4.2.1.135), encoded by DY317_RS18110 [WP_005638296.1]. PMID 6286454, 16286454, 21506607.

UDP-N-acetyl-alpha-D-fucosamine biosynthesis
- UDP-N-acetyl-alpha-D-glucosamine → UDP-2-acetamido-2,6-dideoxy-alpha-D-xylo-hex-4-ulose + H2O in the system. UDP-N-acetylglucosamine 4,6-dehydratase (configuration-retaining);UDP-N-acetylglucosamine C-6 dehydratase (EC 4.2.1.135), encoded by DY317_RS18110 [WP_005638296.1]. PMID 6286454, 16286454, 21506607.

UDP-N-acetyl-alpha-D-quinovosamine biosynthesis
- UDP-N-acetyl-alpha-D-glucosamine → UDP-2-acetamido-2,6-dideoxy-alpha-D-xylo-hex-4-ulose + H2O in the system. UDP-N-acetylglucosamine 4,6-dehydratase (configuration-retaining);UDP-N-acetylglucosamine C-6 dehydratase (EC 4.2.1.135), encoded by DY317_RS18110 [WP_005638296.1]. PMID 6286454, 16286454, 21506607.

UDP-yelosamine biosynthesis
- UDP-N-acetyl-alpha-D-glucosamine → UDP-2-acetamido-2,6-dideoxy-alpha-D-xylo-hex-4-ulose + H2O in the system. UDP-N-acetylglucosamine 4,6-dehydratase (configuration-retaining);UDP-N-acetylglucosamine C-6 dehydratase (EC 4.2.1.135), encoded by DY317_RS18110 [WP_005638296.1]. PMID 6286454, 16286454, 21506607.

2-oxoisovalerate decarboxylation to isobutanoyl-CoA
- 3-methyl-2-oxobutanoate + BCAA-dehydrogenase-lipoyl + H+ ⇌ BCAA-dehydrogenase-2MP-DH-lipoyl + CO2 in the system. 2-keto-isovalerate dehydrogenase component;3-methyl-2-oxobutanoate dehydrogenase (EC 1.2.4.4), encoded by DY317_RS00045 [WP_005638153.1].
- BCAA-dehydrogenase-DH-lipoyl + isobutanoyl-CoA ⇌ BCAA-dehydrogenase-2MP-DH-lipoyl + coenzyme A in the system. lipoamide acyltransferase;dihydrolipoyllysine-residue (2-methylpropanoyl)transferase (EC 2.3.1.168), encoded by DY317_RS00055 [WP_005638147.1].

8-amino-7-oxononanoate biosynthesis III
- pimeloyl-CoA + L-alanine + H+ → 8-amino-7-oxononanoate + CO2 + coenzyme A in the system. 8-amino-7-oxononanoate synthase (EC 2.3.1.47), encoded by spt [WP_005640975.1] or DY317_RS05205 [WP_005641358.1].

lipoate biosynthesis and incorporation I
- 3-methylcrotonoyl-CoA-carboxylase-lysine + Octanoyl-ACP → Acyl carrier protein + Octanoylated-domains + H+ in the system. LIPoyl ligase 2;octanoyl transferase (EC 2.3.1.181), encoded by lipB [WP_005635239.1].
- Fe4S4-Cluster-Protein + Octanoylated-domains + 6 H+ + 2 Reduced-ferredoxins + 2 S-Adenosyl-L-methionine → 2 5'-deoxyadenosine + 2 sulfide(2-) + (R)-N(6)-dihydrolipoyl-L-lysine residue + 4 Fe2+ + Iron-Sulfur-Cluster-Scaffold-Proteins + 2 L-methionine + 2 Oxidized-ferredoxins in the system. lipoyl synthase (EC 2.8.1.8), encoded by lipA [WP_005634818.1].

lipoate biosynthesis and incorporation II
- ATP + octanoate + 3-methylcrotonoyl-CoA-carboxylase-lysine → AMP + Octanoylated-domains + diphosphate + H+ in the system. lipoate-protein ligase;octanoate-non-lipoylated apo domain ligase (EC 6.3.1.20), encoded by DY317_RS00060 [WP_005638145.1].
- Fe4S4-Cluster-Protein + Octanoylated-domains + 6 H+ + 2 Reduced-ferredoxins + 2 S-Adenosyl-L-methionine → 2 5'-deoxyadenosine + 2 sulfide(2-) + (R)-N(6)-dihydrolipoyl-L-lysine residue + 4 Fe2+ + Iron-Sulfur-Cluster-Scaffold-Proteins + 2 L-methionine + 2 Oxidized-ferredoxins in the system. lipoyl synthase (EC 2.8.1.8), encoded by lipA [WP_005634818.1].

lipoate biosynthesis and incorporation III (Bacillus)
- Fe4S4-Cluster-Protein + Octanoylated-domains + 6 H+ + 2 Reduced-ferredoxins + 2 S-Adenosyl-L-methionine → 2 5'-deoxyadenosine + 2 sulfide(2-) + (R)-N(6)-dihydrolipoyl-L-lysine residue + 4 Fe2+ + Iron-Sulfur-Cluster-Scaffold-Proteins + 2 L-methionine + 2 Oxidized-ferredoxins in the system. lipoyl synthase (EC 2.8.1.8), encoded by lipA [WP_005634818.1].

palmitoleate biosynthesis I (from (5Z)-dodec-5-enoate)
- 3-oxo-cis-D9-hexadecenoyl-ACPs + NADPH + H+ → 3-hydroxy-cis-D9-hexaecenoyl-ACPs + NADP+ in the system. 3-oxo-cis-Delta9-hexadecenoyl-[acp] reductase (EC 1.1.1.100), encoded by fabG [WP_005641113.1].
- 3-oxo-cis-D7-tetradecenoyl-ACPs + NADPH + H+ → 3-hydroxy-cis-D7-tetraecenoyl-ACPs + NADP+ in the system. 3-oxo-cis-Delta7-tetradecenoyl-[acp] reductase (EC 1.1.1.100), encoded by fabG [WP_005641113.1].

patulin biosynthesis
- 6-methylsalicylate + H+ → CO2 + 3-methylphenol in the system. 6-methylsalicylate decarboxylase (EC 4.1.1.52), encoded by DY317_RS01360 [WP_005641728.1].

(5Z)-dodecenoate biosynthesis I
- O-(S-2E-decenoylpantetheine-4'-phosphoryl)-L-serine residue ⇌ Cis-delta-3-decenoyl-ACPs in the system. trans-2-decenoyl-ACP isomerase;(2E)-dec-2-enoyl-[acp] isomerase;trans-2-decenoyl-[acyl-carrier-protein] isomerase;trans-2-decenoyl-[acyl-carrier protein] isomerase (EC 5.3.3.14), encoded by DY317_RS11980 [WP_005634168.1].
- NADPH + H+ + O-[S-3-oxo-(5Z-dodecenoylpantetheine)-4'-phosphoryl]-L-serine residue → NADP+ + O-[S-(3R)-hydroxy-(5Z)-dodecenoylpantetheine-4'-phosphoryl]-L-serine residue in the system. 3-oxo-cis-Delta5-dodecenoyl-[acp] reductase (EC 1.1.1.100), encoded by fabG [WP_005641113.1].

S-methyl-5-thio-alpha-D-ribose 1-phosphate degradation I
- 2-oxoglutaramate + H2O → 2-oxoglutarate + ammonium in the system. 2-oxoglutaramate amidase;2-oxoglutaramate omega-amidase;2-ketoglutaramate amidase (EC 3.5.1.111), encoded by DY317_RS15035 [WP_005651004.1]. PMID 21288482.

nicotine degradation I (pyridine pathway)
- 2-oxoglutaramate + H2O → 2-oxoglutarate + ammonium in the system. 2-oxoglutaramate amidase;2-oxoglutaramate omega-amidase;2-ketoglutaramate amidase (EC 3.5.1.111), encoded by DY317_RS15035 [WP_005651004.1]. PMID 21288482.

D-serine metabolism
- L-serine → D-serine in the system. serine racemase (EC 5.1.1.18), encoded by DY317_RS11010 [WP_005633184.1].

vancomycin resistance II
- L-serine → D-serine in the system. serine racemase (EC 5.1.1.18), encoded by DY317_RS11010 [WP_005633184.1].
- ATP + D-alanine + D-serine → ADP + D-alanyl-D-serine + H+ + phosphate in the system. D-alanine--D-serine ligase;D-Alanine--D-Serine ligase (EC 6.3.2.35), encoded by DY317_RS07825 [WP_039849613.1].

lipoprotein posttranslational modification
- L-1-PHOSPHATIDYL-GLYCEROL + -Cys- → a [prolipoprotein]-S-1,2-diacyl-sn-glyceryl-L-cysteine + H+ + sn-glycerol 1-phosphate in the system. phosphatidylglycerolmdashprolipoprotein diacylglyceryl transferase (EC 2.5.1.145), encoded by lgt [WP_005637495.1].

triclosan resistance
- NADH + H+ + trans-2,3-Dehydroacyl-[acyl-carrier protein] → NAD+ + Saturated-Fatty-Acyl-ACPs in the system. enoyl-[acyl-carrier-protein] reductase (NADH), encoded by DY317_RS02640 [WP_005639018.1].

di-trans,poly-cis-undecaprenyl phosphate biosynthesis
- 8 isopentenyl diphosphate + (2E,6E)-farnesyl diphosphate → 8 diphosphate + di-trans,octa-cis-undecaprenyl diphosphate in the system. di-trans,poly-cis-decaprenyl diphosphate:isopentenyl-diphosphate undecaprenylcistransferase (EC 2.5.1.31), encoded by DY317_RS06505 [WP_005637341.1].
- di-trans,octa-cis-undecaprenyl diphosphate + H2O → di-trans,octa-cis-undecaprenyl phosphate + H+ + phosphate in the system. undecaprenyl pyrophosphate phosphatase (EC 3.6.1.27), encoded by DY317_RS12510 [WP_005634675.1].

octaprenyl diphosphate biosynthesis
- 5 isopentenyl diphosphate + (2E,6E)-farnesyl diphosphate → all-trans-octaprenyl diphosphate + 5 diphosphate in the system. all-trans-octaprenyl-diphosphate synthase;octaprenyl diphosphate synthase (EC 2.5.1.90), encoded by DY317_RS09815 [WP_005633823.1].

cis-vaccenate biosynthesis
- 3-oxo-cis-vaccenoyl-ACPs + NADPH + H+ → NADP+ + (R)-3-hydroxy-cis-vacc-11-enoyl-[acp] in the system. 3-oxo-cis-vaccenoyl-[acp] reductase (EC 1.1.1.100), encoded by fabG [WP_005641113.1].

fatty acid biosynthesis initiation II
- acetyl-CoA + Acyl carrier protein ⇌ Acetyl-ACP + coenzyme A in the system. [acyl-carrier-protein] S-acetyltransferase;acetyl CoA:ACP transacylase;acetyl-CoA:ACP transacylase (EC 2.3.1.86, 2.3.1.85, 2.3.1.38), encoded by DY317_RS12380 [WP_005634609.1] or DY317_RS04640 [WP_005641115.1].

superpathway of fatty acid biosynthesis initiation (E. coli)
- acetyl-CoA + Acyl carrier protein ⇌ Acetyl-ACP + coenzyme A in the system. [acyl-carrier-protein] S-acetyltransferase;acetyl CoA:ACP transacylase;acetyl-CoA:ACP transacylase (EC 2.3.1.86, 2.3.1.85, 2.3.1.38), encoded by DY317_RS12380 [WP_005634609.1] or DY317_RS04640 [WP_005641115.1].

aminopropanol phosphate biosynthesis I
- L-threonine 3-O-phosphate + H+ → CO2 + (R)-1-amino-2-propanol O-2-phosphate in the system. L-threonine-O-3-phosphate decarboxylase;threonine-phosphate decarboxylase (EC 4.1.1.81), encoded by DY317_RS13080 [WP_005634916.1].

ornithine lipid biosynthesis
- L-ornithine + (R)-3-Hydroxyacyl-[acyl-carrier protein] → Acyl carrier protein + LYSO-ORNITHINE-LIPIDS + H+ in the system. L-ornithine N 3-hydroxy acyltransferase (EC 2.3.2.30), encoded by DY317_RS15780 [WP_005636368.1].

phosphopantothenate biosynthesis I
- 3-methyl-2-oxobutanoate + (-)CH2H4folate + H2O ⇌ 2-dehydropantoate + H4PteGlun in the system. 3-methyl-2-oxobutanoate hydroxymethyltransferase;ketopantoate hydroxymethyltransferase (EC 2.1.2.11), encoded by panB [WP_005640328.1].
- ATP + beta-alanine + (R)-pantoate → AMP + (R)-pantothenate + diphosphate + H+ in the system. pantoate:beta-alanine ligase;pantoate beta-alanine ligase;pantothenate synthetase (EC 6.3.2.1), encoded by panC [WP_005636467.1].

NADH repair
- (R)-NADHX → (S)-NADHX in the system. NADHX epimerase (EC 5.1.99.6), encoded by DY317_RS05165 [WP_005641343.1]. PMID 21994945.

androstenedione degradation
- ATP + coenzyme A + 3-[(3aS,4S,7aS)-7a-methyl-1,5-dioxo-octahydro-1H-inden-4-yl]propanoate → AMP + 3-[(3aS,4S,7aS)-7a-methyl-1,5-dioxo-octahydro-1H-inden-4-yl]propanoyl-CoA + diphosphate in the system. 3-[(3aS,4S,7aS)-7a-methyl-1,5-dioxo-octahydro-1H-inden-4-yl]propanoyl:CoA ligase;acyl-CoA synthetase (EC 6.2.1.41), encoded by DY317_RS08460 [WP_005635548.1] or DY317_RS05895 [WP_005637047.1].

aerobic respiration I (cytochrome c)
- 2 Cytochromes-C-Oxidized + UQH2 ⇌ 2 A-REDUCED-TORY-PROTEIN + 2 H+ + UQ in the system. ubiquinol-cytochrome C oxidoreductase;ubiquinolmdashcytochrome-c reductase;ubiquinol-cytochrome c oxidoreductase, encoded by DY317_RS10155 [WP_036658216.1].
- NADH + H+ + UQ ⇌ NAD+ + UQH2 in the system. NADH:ubiquinone oxidoreductase (H+-transporting);NADH dehydrogenase;NADH-ubiquinone oxidoreductase;proton-translocating NADH-quinone oxidoreductase (EC 7.1.1.2), encoded by DY317_RS14075 [WP_005636701.1].

aerobic respiration II (cytochrome c) (yeast)
- 2 Cytochromes-C-Oxidized + UQH2 ⇌ 2 A-REDUCED-TORY-PROTEIN + 2 H+ + UQ in the system. ubiquinol-cytochrome C oxidoreductase;ubiquinolmdashcytochrome-c reductase;ubiquinol-cytochrome c oxidoreductase, encoded by DY317_RS10155 [WP_036658216.1].

ammonia oxidation IV (autotrophic ammonia oxidizers)
- 2 Cytochromes-C-Oxidized + UQH2 ⇌ 2 A-REDUCED-TORY-PROTEIN + 2 H+ + UQ in the system. ubiquinol-cytochrome C oxidoreductase;ubiquinolmdashcytochrome-c reductase;ubiquinol-cytochrome c oxidoreductase, encoded by DY317_RS10155 [WP_036658216.1].

pyruvate decarboxylation to acetyl CoA
- NAD+ + Pyruvate-dehydrogenase-dihydrolipoate → NADH + H+ + Pyruvate-dehydrogenase-lipoate in the system. dihydrolipoamide dehydrogenase;lipoate acetyltransferase N6-(dihydrolipoyl)lysine:NAD+ oxidoreductase;dihydrolipoyl dehydrogenase (EC 1.8.1.4), encoded by lpdA [WP_005638141.1] or lpdA [WP_005639651.1]. PMID 13767908, 13471525, 16746974, 10966480.

gondoate biosynthesis (anaerobic)
- Malonyl-acyl-carrierprotein- + O-(S-(9Z)-octadecenoylpantetheine-4'-phosphoryl)-L-serine residue + H+ → 11Z-3-oxo-icos-11-enoyl-ACPs + Acyl carrier protein + CO2 in the system. (11Z)-3-oxo-icos-11-enoyl-[acp] synthase (EC 2.3.1.179, 2.3.1.41), encoded by fabF [WP_005639878.1]. PMID 11566998.

cholesterol degradation to androstenedione I (cholesterol oxidase)
- ATP + coenzyme A + (25S)-3-oxocholest-4-en-26-oate → AMP + (25S)-3-oxocholest-4-en-26-oyl-CoA + diphosphate in the system. acyl-CoA synthetase;3-oxocholest-4-en-26-oatendashCoA ligase;(25S)-3-oxocholest-4-en-26-oate--CoA ligase (EC 6.2.1.42), encoded by DY317_RS05895 [WP_005637047.1].

cholesterol degradation to androstenedione II (cholesterol dehydrogenase)
- ATP + coenzyme A + (25S)-3-oxocholest-4-en-26-oate → AMP + (25S)-3-oxocholest-4-en-26-oyl-CoA + diphosphate in the system. acyl-CoA synthetase;3-oxocholest-4-en-26-oatendashCoA ligase;(25S)-3-oxocholest-4-en-26-oate--CoA ligase (EC 6.2.1.42), encoded by DY317_RS05895 [WP_005637047.1].

L-aspartate biosynthesis
- 2-oxoglutarate + L-aspartate ⇌ L-glutamate + oxaloacetate in the system. aspartate aminotransferase;aspartate transaminase (EC 2.6.1.1), encoded by DY317_RS07215 [WP_005650649.1].

L-aspartate degradation I
- 2-oxoglutarate + L-aspartate ⇌ L-glutamate + oxaloacetate in the system. aspartate aminotransferase;aspartate transaminase (EC 2.6.1.1), encoded by DY317_RS07215 [WP_005650649.1].

L-aspartate degradation II
- 2-oxoglutarate + L-aspartate ⇌ L-glutamate + oxaloacetate in the system. aspartate aminotransferase;aspartate transaminase (EC 2.6.1.1), encoded by DY317_RS07215 [WP_005650649.1].
- (S)-malate + NAD+ ⇌ NADH + oxaloacetate + H+ in the system. malate dehydrogenase;malate dehydrogenase (NAD-linked);malate dehydrogenase (NAD) (EC 1.1.1.37), encoded by mdh [WP_005640834.1].

L-glutamate degradation II
- 2-oxoglutarate + L-aspartate ⇌ L-glutamate + oxaloacetate in the system. aspartate aminotransferase;aspartate transaminase (EC 2.6.1.1), encoded by DY317_RS07215 [WP_005650649.1].

chitin degradation II (Vibrio)
- N,N',N''-triacetylchitotriose + H2O → Chitobiose + N-Acetyl-D-glucosamine in the system. beta-N-acetylglucosaminidase (EC 3.2.1.52), encoded by DY317_RS10125 [WP_005633600.1] or DY317_RS09920 [WP_005633707.1] or DY317_RS12320 [WP_005634007.1] or DY317_RS12160 [WP_005634075.1] or DY317_RS11995 [WP_005634162.1] or DY317_RS16390 [WP_005635316.1] or DY317_RS00265 [WP_005638045.1]. PMID 8969205, 17933912.

biotin-carboxyl carrier protein assembly
- acetyl-CoA + a [BCCP dimer]-N6-carboxybiotinyl-L-lysine → malonyl-CoA + a [BCCP dimer]-N6-biotinyl-L-lysine in the system. acetyl-CoA carboxyltransferase;acetyl-CoA carboxylase;acetyl-CoA carboxytransferase;acetyl/propionyl-coa carboxylase alpha chain;Biotin carboxylase;acetyl CoA carboxytransferase (EC 2.1.3.15), encoded by DY317_RS16290 [WP_005635378.1].
- ATP + hydrogencarbonate + a [BCCP dimer]-N6-biotinyl-L-lysine → ADP + H+ + phosphate + a [BCCP dimer]-N6-carboxybiotinyl-L-lysine in the system. biotin carboxylase;Biotin carboxylase (EC 6.3.4.14), encoded by DY317_RS16290 [WP_005635378.1] or accC [WP_039849620.1].

candicidin biosynthesis
- acetyl-CoA + a [BCCP dimer]-N6-carboxybiotinyl-L-lysine → malonyl-CoA + a [BCCP dimer]-N6-biotinyl-L-lysine in the system. acetyl-CoA carboxyltransferase;acetyl-CoA carboxylase;acetyl-CoA carboxytransferase;acetyl/propionyl-coa carboxylase alpha chain;Biotin carboxylase;acetyl CoA carboxytransferase (EC 2.1.3.15), encoded by DY317_RS16290 [WP_005635378.1].

thiamine diphosphate biosynthesis II (Bacillus)
- 4-amino-2-methyl-5-(diphosphooxymethyl)pyrimidine + 2-(2-carboxy-4-methylthiazol-5-yl)ethyl phosphate + 2 H+ → CO2 + diphosphate + thiamine phosphate in the system. thiamine-phosphate diphosphorylase;thiamine phosphate synthase (EC 2.5.1.3), encoded by DY317_RS01045 [WP_005641871.1].
- ATP + thiamine phosphate → ADP + thiamine diphosphate in the system. thiamine-monophosphate kinase;thiamine monophosphate kinase (EC 2.7.4.16), encoded by thiL [WP_005640445.1].

thiamine diphosphate biosynthesis III (Staphylococcus)
- 4-amino-2-methyl-5-(diphosphooxymethyl)pyrimidine + 2-(2-carboxy-4-methylthiazol-5-yl)ethyl phosphate + 2 H+ → CO2 + diphosphate + thiamine phosphate in the system. thiamine-phosphate diphosphorylase;thiamine phosphate synthase (EC 2.5.1.3), encoded by DY317_RS01045 [WP_005641871.1].

methylthiopropanoate degradation I (cleavage)
- 3-(methylsulfanyl)propanoyl-CoA + ETF-Oxidized + H+ → 3-(methylsulfanyl)acryloyl-CoA + ETF-Reduced in the system. 3-(methylsulfanyl)propanoyl-CoA dehydrogenase, encoded by DY317_RS05410 [WP_005641449.1]. PMID 21562561.

lipoate salvage I
- ATP + (R)-lipoate + H+ → (lipoyl)adenylate + diphosphate in the system. lipoate adenylyl transferase;lipoate-ATP adenylate transferase;lipoate-protein ligase, encoded by DY317_RS00060 [WP_005638145.1].
- (lipoyl)adenylate + 3-methylcrotonoyl-CoA-carboxylase-lysine → AMP + Lipoyl-Protein-N6-lipoyllysine + 2 H+ in the system. lipoate-protein ligase;lipoyl-adenylate-protein ligase;lipoyl-adenylate--protein ligase, encoded by DY317_RS00060 [WP_005638145.1].

lipoate salvage II
- ATP + (R)-lipoate + H+ → (lipoyl)adenylate + diphosphate in the system. lipoate adenylyl transferase;lipoate-ATP adenylate transferase;lipoate-protein ligase, encoded by DY317_RS00060 [WP_005638145.1].